Pathway: Bacterial secretion system - Staphylococcus aureus subsp. aureus ED98
KEGG pathway sad03070
Organism: Staphylococcus aureus subsp. aureus ED98 (Prokaryotes > Bacteria > Bacilli > Staphylococcus)
Genes are placed on KEGG's reference pathway by orthology. The organism may not use every step.
Class: Environmental Information Processing > Membrane transport

[Genes]
secA (SAAV_0715): preprotein translocase subunit SecA [K03070; EC 7.4.2.8]
SAAV_2719: preprotein translocase subunit SecA [K03070; EC 7.4.2.8]
secE (SAAV_0497): preprotein translocase subunit SecE [K03073]
secG (SAAV_0744): preprotein translocase subunit SecG [K03075]
secY (SAAV_2292): preprotein translocase subunit SecY [K03076]
secY_1 (SAAV_2724): preprotein translocase subunit SecY [K03076]
ffh (SAAV_1210): signal recognition particle protein [K03106; EC 3.6.5.4]
SAAV_1208: fused signal recognition particle receptor [K03110]
SAAV_0315: sec-independent protein translocase protein TatA [K03116]
SAAV_0314: sec-independent protein translocase protein TatC [K03118]
yajC (SAAV_1631): preprotein translocase subunit YajC [K03210]
SAAV_2144: YidC/Oxa1 family membrane protein insertase [K03217]
SAAV_1630: SecD/SecF fusion protein [K12257]
